Transport, periplasmatic in Acinetobacter baumannii NIPH 60 (part 2 of 2)
Subsystem of AGORA2 Acinetobacter baumannii NIPH 60, a genome-scale metabolic model of Acinetobacter baumannii NIPH 60, version 2.01. It holds 304 reactions.

149. Glycylproline diffusion extracellular to periplasm (GLYPROtex)
   Glycylproline [extracellular space] <=> Glycylproline [periplasm]

150. Glycyl-L-proline transport via ABC system, periplasmatic (GLYPROabcpp)
   ATP [cytosol] + Glycylproline [periplasm] + H2O [cytosol] => ADP [cytosol] + Glycylproline [cytosol] + H+ [cytosol] + phosphate [cytosol]

151. Glycyl-L-tyrosine diffusion extracellular to periplasm (GLYTYRtex)
   Glycyl-L-tyrosine [extracellular space] <=> Glycyl-L-tyrosine [periplasm]

152. Glycyl-L-tyrosine transport via ABC system, periplasmatic (GLYTYRabcpp)
   ATP [cytosol] + Glycyl-L-tyrosine [periplasm] + H2O [cytosol] => ADP [cytosol] + Glycyl-L-tyrosine [cytosol] + H+ [cytosol] + phosphate [cytosol]

153. Glycine diffusion extracellular to periplasm (GLYtex)
   Glycine [extracellular space] <=> Glycine [periplasm]

154. Glycine Reversible Transport via Proton Symport, periplasmatic (GLYt2rpp)
   Glycine [periplasm] + H+ [periplasm] <=> Glycine [cytosol] + H+ [cytosol]

155. Water diffusion extracellular to periplasm (H2Otex)
   H2O [extracellular space] <=> H2O [periplasm]

156. H2O Transport via Diffusion, periplasmatic (H2Otpp)
   H2O [periplasm] <=> H2O [cytosol]

157. Malonate diffusion extracellular to periplasm (HC00319tex)
   Malonate [extracellular space] <=> Malonate [periplasm]

158. Transport of malonate [extraorganism-cytosol](secondary symport), periplasmatic (MALNtpp)
   Malonate [periplasm] + Sodium [periplasm] <=> Malonate [cytosol] + Sodium [cytosol]

159. Hexadecanoate (n-C16:0) diffusion extracellular to periplasm (HDCAtex)
   Hexadecanoate (n-C16:0) [extracellular space] <=> Hexadecanoate (n-C16:0) [periplasm]

160. Hexadecanoate transport via proton symport, periplasmatic (HDCAt2pp)
   H+ [periplasm] + Hexadecanoate (n-C16:0) [periplasm] => H+ [cytosol] + Hexadecanoate (n-C16:0) [cytosol]

161. hexanesulfonate diffusion extracellular to periplasm (HEXStex)
   hexanesulfonate [extracellular space] <=> hexanesulfonate [periplasm]

162. hexanesulfonate transport via ABC system, periplasmatic (HEXSabcpp)
   ATP [cytosol] + H2O [cytosol] + hexanesulfonate [periplasm] => ADP [cytosol] + H+ [cytosol] + hexanesulfonate [cytosol] + phosphate [cytosol]

163. Mercury (Hg+2) ABC transporter, periplasmatic (HG2abcpp)
   ATP [cytosol] + H2O [cytosol] + Hg2+ [cytosol] => ADP [cytosol] + H+ [cytosol] + Hg2+ [periplasm] + phosphate [cytosol]

164. Hg2+ diffusion extracellular to periplasm (HG2tex)
   Hg2+ [extracellular space] <=> Hg2+ [periplasm]

165. L-histidine diffusion extracellular to periplasm (HIS_Ltex)
   L-histidine [extracellular space] <=> L-histidine [periplasm]

166. Transport of L-Histidine by Y+ Transporter, periplasmatic (HISCAT1pp)
   L-histidine [cytosol] <=> L-histidine [periplasm]

167. L-histidine transport via ABC system, periplasmatic (HISabcpp), EC 3.6.3.21
   ATP [cytosol] + H2O [cytosol] + L-histidine [periplasm] => ADP [cytosol] + H+ [cytosol] + L-histidine [cytosol] + phosphate [cytosol]

168. L histidine transport in via proton symport, periplasmatic (HISt2pp)
   H+ [periplasm] + L-histidine [periplasm] => H+ [cytosol] + L-histidine [cytosol]

169. Hypoxanthine diffusion extracellular to periplasm (HXANtex)
   Hypoxanthine [extracellular space] <=> Hypoxanthine [periplasm]

170. Hypoxanthine Transport, periplasmatic (HYXNtpp)
   Hypoxanthine [periplasm] <=> Hypoxanthine [cytosol]

171. proton diffusion extracellular to periplasm (Htex)
   H+ [extracellular space] <=> H+ [periplasm]

172. L-isoleucine diffusion extracellular to periplasm (ILE_Ltex)
   L-isoleucine [extracellular space] <=> L-isoleucine [periplasm]

173. L-isoleucine reversible transport via proton symport, periplasmatic (ILEt2rpp)
   H+ [periplasm] + L-isoleucine [periplasm] <=> H+ [cytosol] + L-isoleucine [cytosol]

174. Isethionic acid diffusion extracellular to periplasm (ISETACtex)
   Isethionic acid [extracellular space] <=> Isethionic acid [periplasm]

175. isethionate transport via ABC system, periplasmatic (ISETACabcpp)
   ATP [cytosol] + H2O [cytosol] + Isethionic acid [periplasm] => ADP [cytosol] + H+ [cytosol] + Isethionic acid [cytosol] + phosphate [cytosol]

176. D-lactate diffusion extracellular to periplasm (LAC_Dtex)
   D-lactate [extracellular space] <=> D-lactate [periplasm]

177. D-Lactate Transport via Proton Symport, periplasmatic (D_LACt2pp)
   H+ [periplasm] + D-lactate [periplasm] <=> H+ [cytosol] + D-lactate [cytosol]

178. L-lactate diffusion extracellular to periplasm (LAC_Ltex)
   L-lactate [extracellular space] <=> L-lactate [periplasm]

179. L-Lactate Reversible Transport via Proton Symport, periplasmatic (L_LACt2rpp)
   H+ [periplasm] + L-lactate [periplasm] <=> H+ [cytosol] + L-lactate [cytosol]

180. L-cysteate(1-) diffusion extracellular to periplasm (LCYSTtex)
   L-cysteate(1-) [extracellular space] <=> L-cysteate(1-) [periplasm]

181. L-cysteate transport via ABC system, periplasmatic (LCYSTabcpp)
   L-cysteate(1-) [periplasm] + ATP [cytosol] + H2O [cytosol] => L-cysteate(1-) [cytosol] + ADP [cytosol] + H+ [cytosol] + phosphate [cytosol]

182. L-leucine diffusion extracellular to periplasm (LEU_Ltex)
   L-leucine [extracellular space] <=> L-leucine [periplasm]

183. L-leucine reversible transport via proton symport, periplasmatic (LEUt2rpp)
   H+ [periplasm] + L-leucine [periplasm] <=> H+ [cytosol] + L-leucine [cytosol]

184. L-lysine diffusion extracellular to periplasm (LYS_Ltex)
   L-lysine [extracellular space] <=> L-lysine [periplasm]

185. L-lysine transport out via proton antiport (cytoplasm to extracellular), periplasmatic (LYSt3pp)
   H+ [periplasm] + L-lysine [cytosol] => H+ [cytosol] + L-lysine [periplasm]

186. Maltose diffusion extracellular to periplasm (MALTtex)
   Maltose [extracellular space] <=> Maltose [periplasm]

187. maltose transport via PEP:Pyr PTS, periplasmatic (MALTptspp)
   Maltose [periplasm] + Phosphoenolpyruvate [cytosol] => Maltose 6-phosphate [cytosol] + Pyruvate [cytosol]

188. (S)-malate(2-) diffusion extracellular to periplasm (MAL_Ltex)
   L-malate [extracellular space] <=> L-malate [periplasm]

189. Malate transport via proton symport (2 H), periplasmatic (MALt2_2pp)
   2 H+ [periplasm] + L-malate [periplasm] => 2 H+ [cytosol] + L-malate [cytosol]

190. L-malate reversible transport via proton symport, periplasmatic (MALt2rpp)
   H+ [periplasm] + L-malate [periplasm] <=> H+ [cytosol] + L-malate [cytosol]

191. D-Mannose diffusion extracellular to periplasm (MANtex)
   D-Mannose [extracellular space] <=> D-Mannose [periplasm]

192. D-mannose transport via PEP:Pyr PTS, periplasmatic (MANptspp)
   D-Mannose [periplasm] + Phosphoenolpyruvate [cytosol] => D-Mannose 6-phosphate [cytosol] + Pyruvate [cytosol]

193. methanol diffusion extracellular to periplasm (MEOHtex)
   methanol [extracellular space] <=> methanol [periplasm]

194. Methanol Diffusion, periplasmatic (MEOHt2pp)
   methanol [periplasm] <=> methanol [cytosol]

195. L-methionyl-L-alanine diffusion extracellular to periplasm (METALAtex)
   L-methionyl-L-alanine [extracellular space] <=> L-methionyl-L-alanine [periplasm]

196. L-methionyl-L-alanine transport via ABC system, periplasmatic (METALAabcpp)
   ATP [cytosol] + H2O [cytosol] + L-methionyl-L-alanine [periplasm] => ADP [cytosol] + H+ [cytosol] + L-methionyl-L-alanine [cytosol] + phosphate [cytosol]

197. L-methionine-R-sulfoxide diffusion extracellular to periplasm (METSOX_R_Ltex)
   L-methionine-R-sulfoxide [extracellular space] <=> L-methionine-R-sulfoxide [periplasm]

198. L-methionine R-oxide transport via ABC system, periplasmatic (METSOX2abcpp)
   ATP [cytosol] + H2O [cytosol] + L-methionine-R-sulfoxide [periplasm] => ADP [cytosol] + H+ [cytosol] + L-methionine-R-sulfoxide [cytosol] + phosphate [cytosol]

199. L-Methionine Sulfoxide diffusion extracellular to periplasm (METSOX_S_Ltex)
   L-Methionine Sulfoxide [extracellular space] <=> L-Methionine Sulfoxide [periplasm]

200. L-methionine S-oxide transport via ABC system, periplasmatic (METSOX1abcpp)
   ATP [cytosol] + H2O [cytosol] + L-Methionine Sulfoxide [periplasm] => ADP [cytosol] + H+ [cytosol] + L-Methionine Sulfoxide [cytosol] + phosphate [cytosol]

201. D-Methionine diffusion extracellular to periplasm (MET_Dtex)
   D-Methionine [extracellular space] <=> D-Methionine [periplasm]

202. D-methionine transport via ABC system, periplasmatic (METDabcpp)
   ATP [cytosol] + H2O [cytosol] + D-Methionine [periplasm] => ADP [cytosol] + H+ [cytosol] + D-Methionine [cytosol] + phosphate [cytosol]

203. L-methionine diffusion extracellular to periplasm (MET_Ltex)
   L-methionine [extracellular space] <=> L-methionine [periplasm]

204. L-methionine transport via ABC system, periplasmatic (METabcpp)
   ATP [cytosol] + H2O [cytosol] + L-methionine [periplasm] => ADP [cytosol] + H+ [cytosol] + L-methionine [cytosol] + phosphate [cytosol]

205. magnesium diffusion extracellular to periplasm (MG2tex)
   magnesium [extracellular space] <=> magnesium [periplasm]

206. magnesium transport via ABC system, periplasmatic (MG2abcpp)
   ATP [cytosol] + H2O [cytosol] + magnesium [periplasm] => ADP [cytosol] + H+ [cytosol] + magnesium [cytosol] + phosphate [cytosol]

207. magnesium transport in/out via permease (no H+), periplasmatic (MGt5pp)
   magnesium [cytosol] <=> magnesium [periplasm]

208. Menaquinone Secretion/ Uptake (Menaquinone 8), periplasmatic (MK8tpp)
   Menaquinone 8 [cytosol] <=> Menaquinone 8 [periplasm]

209. Menaquinone 8 diffusion extracellular to periplasm (MQN8tex)
   Menaquinone 8 [extracellular space] <=> Menaquinone 8 [periplasm]

210. Mn2+ diffusion extracellular to periplasm (MN2tex)
   Mn2+ [extracellular space] <=> Mn2+ [periplasm]

211. manganese transport in via proton symport, periplasmatic (MNt2pp)
   H+ [periplasm] + Mn2+ [periplasm] => H+ [cytosol] + Mn2+ [cytosol]

212. D-Mannitol diffusion extracellular to periplasm (MNLtex)
   D-Mannitol [extracellular space] <=> D-Mannitol [periplasm]

213. mannitol transport via PEP:Pyr PTS, periplasmatic (MNLptspp)
   D-Mannitol [periplasm] + Phosphoenolpyruvate [cytosol] => D-Mannitol 1-phosphate [cytosol] + Pyruvate [cytosol]

214. 3-(n-Morpholino)Propanesulfonic Acid diffusion extracellular to periplasm (MOPStex)
   3-(n-Morpholino)Propanesulfonic Acid [extracellular space] <=> 3-(n-Morpholino)Propanesulfonic Acid [periplasm]

215. MOPS transport via ABC system, periplasmatic (MOPSabcpp)
   ATP [cytosol] + H2O [cytosol] + 3-(n-Morpholino)Propanesulfonic Acid [periplasm] => ADP [cytosol] + H+ [cytosol] + 3-(n-Morpholino)Propanesulfonic Acid [cytosol] + phosphate [cytosol]

216. methanesulfonate diffusion extracellular to periplasm (MSO3tex)
   methanesulfonate [extracellular space] <=> methanesulfonate [periplasm]

217. methanesulfonate transport via ABC system (periplasm), periplasmatic (MSO3abcpp)
   ATP [cytosol] + H2O [cytosol] + methanesulfonate [periplasm] => ADP [cytosol] + H+ [cytosol] + methanesulfonate [cytosol] + phosphate [cytosol]

218. Sodium diffusion extracellular to periplasm (NA1tex)
   Sodium [extracellular space] <=> Sodium [periplasm]

219. Nicotinate diffusion extracellular to periplasm (NACtex)
   Nicotinate [extracellular space] <=> Nicotinate [periplasm]

220. Uptake of Nicotinic Acid , periplasmatic (NACUPpp)
   Nicotinate [periplasm] => Nicotinate [cytosol]

221. Nitrosochloramphenicol diffusion extracellular to periplasm (NCHLPHNCLtex)
   Nitrosochloramphenicol [extracellular space] <=> Nitrosochloramphenicol [periplasm]

222. Nitrosochloramphenicol transport, reversible, hypothetical reaction, periplasmatic (tNCAPpp)
   Nitrosochloramphenicol [periplasm] <=> Nitrosochloramphenicol [cytosol]

223. Transport of Ammonium ion, periplasmatic (NH4tbpp)
   Ammonium [periplasm] <=> Ammonium [cytosol]

224. Ammonium diffusion extracellular to periplasm (NH4tex)
   Ammonium [extracellular space] <=> Ammonium [periplasm]

225. Nitrite diffusion extracellular to periplasm (NO2tex)
   Nitrite [extracellular space] <=> Nitrite [periplasm]

226. Nitrate diffusion extracellular to periplasm (NO3tex)
   Nitrate [extracellular space] <=> Nitrate [periplasm]

227. nitrate transport via ABC system, periplasmatic (NO3abcpp), EC 3.6.3.26
   ATP [cytosol] + H2O [cytosol] + Nitrate [periplasm] => ADP [cytosol] + H+ [cytosol] + Nitrate [cytosol] + phosphate [cytosol]

228. nitrate transport in via proton symport, periplasmatic (NO3t2pp)
   H+ [periplasm] + Nitrate [periplasm] => H+ [cytosol] + Nitrate [cytosol]

229. Nitrazepam, Benzalin, Neozepam diffusion extracellular to periplasm (NZPtex)
   Nitrazepam, Benzalin, Neozepam [extracellular space] <=> Nitrazepam, Benzalin, Neozepam [periplasm]

230. Nitrazepam transport, reversible, hypothetical reaction, periplasmatic (tNZPpp)
   Nitrazepam, Benzalin, Neozepam [periplasm] <=> Nitrazepam, Benzalin, Neozepam [cytosol]

231. O2 transport in via diffusion, periplasmatic (O2t5ipp)
   O2 [periplasm] => O2 [cytosol]

232. O2 diffusion extracellular to periplasm (O2tex)
   O2 [extracellular space] <=> O2 [periplasm]

233. octadecanoate (n-C18:0) diffusion extracellular to periplasm (OCDCAtex)
   octadecanoate (n-C18:0) [extracellular space] <=> octadecanoate (n-C18:0) [periplasm]

234. Octadecanoate transport via proton symport, periplasmatic (OCDCAt2pp)
   H+ [periplasm] + octadecanoate (n-C18:0) [periplasm] => H+ [cytosol] + octadecanoate (n-C18:0) [cytosol]

235. Oxalate secretion by diffusion, periplasmatic (OXAtepp)
   oxalate(2-) [cytosol] => oxalate(2-) [periplasm]

236. oxalate(2-) diffusion extracellular to periplasm (OXAtex)
   oxalate(2-) [extracellular space] <=> oxalate(2-) [periplasm]

237. phenylacetate diffusion extracellular to periplasm (PACtex)
   phenylacetate [extracellular space] <=> phenylacetate [periplasm]

238. phenylacetate transport in via proton symporter, periplasmatic (PACt2rpp)
   H+ [periplasm] + phenylacetate [periplasm] <=> H+ [cytosol] + phenylacetate [cytosol]

239. Lead diffusion extracellular to periplasm (PBtex)
   Lead [extracellular space] <=> Lead [periplasm]

240. Lead (Pb+2) ABC transporter, periplasmatic (PBtpp)
   ATP [cytosol] + H2O [cytosol] + Lead [cytosol] => ADP [cytosol] + H+ [cytosol] + Lead [periplasm] + phosphate [cytosol]

241. Protoheme diffusion extracellular to periplasm (PHEMEtex)
   Protoheme [extracellular space] <=> Protoheme [periplasm]

242. Heme transport via ABC system, periplasmatic (HEMEtipp)
   ATP [cytosol] + H2O [cytosol] + Protoheme [periplasm] => ADP [cytosol] + H+ [cytosol] + Protoheme [cytosol] + phosphate [cytosol]

243. L-phenylalanine diffusion extracellular to periplasm (PHE_Ltex)
   L-phenylalanine [extracellular space] <=> L-phenylalanine [periplasm]

244. L-phenylalanine transport via proton symport, periplasmatic (PHEt2pp)
   H+ [periplasm] + L-phenylalanine [periplasm] => H+ [cytosol] + L-phenylalanine [cytosol]

245. Transport of L-Phenylalanine  via Diffusion, periplasmatic (PHEtecpp)
   L-phenylalanine [periplasm] <=> L-phenylalanine [cytosol]

246. keto-phenylpyruvate diffusion extracellular to periplasm (PHPYRtex)
   keto-phenylpyruvate [extracellular space] <=> keto-phenylpyruvate [periplasm]

247. Phenylpyruvate transport in via proton symport reversible, periplasmatic (PHPYRt2rpp)
   H+ [periplasm] + keto-phenylpyruvate [periplasm] <=> H+ [cytosol] + keto-phenylpyruvate [cytosol]

248. Pimelate diffusion extracellular to periplasm (PIMEtex)
   Pimelate [extracellular space] <=> Pimelate [periplasm]

249. pimelate transport via diffusion, reversible, periplasmatic (PIMEtrpp)
   Pimelate [periplasm] <=> Pimelate [cytosol]

250. phosphate transport via ABC system, periplasmatic (PIabcpp)
   ATP [cytosol] + H2O [cytosol] + phosphate [periplasm] => ADP [cytosol] + H+ [cytosol] + 2 phosphate [cytosol]

251. PIt6b irreversible, periplasmatic (PIt6bipp)
   H+ [periplasm] + phosphate [periplasm] => H+ [cytosol] + phosphate [cytosol]

252. PIt7ir, periplasmatic (PIt7irpp)
   3 Sodium [periplasm] + phosphate [periplasm] => 3 Sodium [cytosol] + phosphate [cytosol]

253. hydrogenphosphate diffusion extracellular to periplasm (PItex)
   phosphate [extracellular space] <=> phosphate [periplasm]

254. (R)-Pantothenate diffusion extracellular to periplasm (PNTO_Rtex)
   (R)-Pantothenate [extracellular space] <=> (R)-Pantothenate [periplasm]

255. Pantothenate sodium symporter, periplasmatic (PNTOt4pp)
   Sodium [periplasm] + (R)-Pantothenate [periplasm] => Sodium [cytosol] + (R)-Pantothenate [cytosol]

256. Diphosphate export via proton symport, periplasmatic (PPIt2epp)
   H+ [cytosol] + Diphosphate [cytosol] => H+ [periplasm] + Diphosphate [periplasm]

257. Diphosphate diffusion extracellular to periplasm (PPItex)
   Diphosphate [extracellular space] <=> Diphosphate [periplasm]

258. L-proline diffusion extracellular to periplasm (PRO_Ltex)
   L-proline [extracellular space] <=> L-proline [periplasm]

259. Transport of Proline via Pat4, periplasmatic (PROPAT4tepp)
   L-proline [periplasm] <=> L-proline [cytosol]

260. L-proline transport via ABC system, periplasmatic (PROabcpp)
   ATP [cytosol] + H2O [cytosol] + L-proline [periplasm] => ADP [cytosol] + H+ [cytosol] + phosphate [cytosol] + L-proline [cytosol]

261. L proline transport in via proton symport, periplasmatic (PROt2pp)
   H+ [periplasm] + L-proline [periplasm] => H+ [cytosol] + L-proline [cytosol]

262. Na+/Proline-L Symporter, periplasmatic (PROt4pp)
   Sodium [periplasm] + L-proline [periplasm] => Sodium [cytosol] + L-proline [cytosol]

263. R406 diffusion extracellular to periplasm (R406tex)
   R406 [extracellular space] <=> R406 [periplasm]

264. R788 (Fostamatinib) diffusion extracellular to periplasm (R788tex)
   R788 (Fostamatinib) [extracellular space] <=> R788 (Fostamatinib) [periplasm]

265. Riboflavin diffusion extracellular to periplasm (RIBFLVtex)
   Riboflavin [extracellular space] <=> Riboflavin [periplasm]

266. riboflavin transport in via proton symport reversible, periplasmatic (RIBFLVt2rpp)
   H+ [periplasm] + Riboflavin [periplasm] <=> H+ [cytosol] + Riboflavin [cytosol]

267. Salicin diffusion extracellular to periplasm (SALCNtex)
   Salicin [extracellular space] <=> Salicin [periplasm]

268. salicin transport via PEP:Pyr PTS, periplasmatic (SALCptspp)
   Phosphoenolpyruvate [cytosol] + Salicin [periplasm] => Pyruvate [cytosol] + Salicin 6-phosphate [cytosol]

269. D-glucitol diffusion extracellular to periplasm (SBT_Dtex)
   D-glucitol [extracellular space] <=> D-glucitol [periplasm]

270. D sorbitol transport via PEPPyr PTS, periplasmatic (SBTptspp)
   Phosphoenolpyruvate [cytosol] + D-glucitol [periplasm] => Pyruvate [cytosol] + D-Sorbitol 6-phosphate [cytosol]

271. D-serine diffusion extracellular to periplasm (SER_Dtex)
   D-serine [extracellular space] <=> D-serine [periplasm]

272. d_Serine transport via proton symport, periplasmatic (DSERt2rpp)
   H+ [periplasm] + D-serine [periplasm] <=> H+ [cytosol] + D-serine [cytosol]

273. L-serine diffusion extracellular to periplasm (SER_Ltex)
   L-serine [extracellular space] <=> L-serine [periplasm]

274. L-serine reversible transport via proton symport, periplasmatic (SERt2rpp)
   H+ [periplasm] + L-serine [periplasm] <=> H+ [cytosol] + L-serine [cytosol]

275. sulfate diffusion extracellular to periplasm (SO4tex)
   sulfate [extracellular space] <=> sulfate [periplasm]

276. sulfate transport in via proton symport, periplasmatic (SO4t2pp)
   H+ [periplasm] + sulfate [periplasm] <=> H+ [cytosol] + sulfate [cytosol]

277. sulfate transport via ABC system, periplasmatic (SULabcpp), EC 3.6.3.25
   ATP [cytosol] + H2O [cytosol] + sulfate [periplasm] => ADP [cytosol] + H+ [cytosol] + phosphate [cytosol] + sulfate [cytosol]

278. Spermidine diffusion extracellular to periplasm (SPMDtex)
   Spermidine [extracellular space] <=> Spermidine [periplasm]

279. spermidine transport via ABC system, periplasmatic (SPMDabcpp), EC 3.6.3.31
   ATP [cytosol] + H2O [cytosol] + Spermidine [periplasm] => ADP [cytosol] + H+ [cytosol] + phosphate [cytosol] + Spermidine [cytosol]

280. Succinate diffusion extracellular to periplasm (SUCCtex)
   Succinate [extracellular space] <=> Succinate [periplasm]

281. succinate transport via proton symport (2 H), periplasmatic (SUCCt2_2pp)
   2 H+ [periplasm] + Succinate [periplasm] => 2 H+ [cytosol] + Succinate [cytosol]

282. Succinate transport via diffusion, periplasmatic (SUCCtpp)
   Succinate [cytosol] <=> Succinate [periplasm]

283. Sucrose diffusion extracellular to periplasm (SUCRtex)
   Sucrose [extracellular space] <=> Sucrose [periplasm]

284. sucrose transport via PEP:Pyr PTS, periplasmatic (SUCptspp)
   Phosphoenolpyruvate [cytosol] + Sucrose [periplasm] => Pyruvate [cytosol] + Sucrose 6-phosphate [cytosol]

285. sulfoacetate diffusion extracellular to periplasm (SULFACtex)
   sulfoacetate [extracellular space] <=> sulfoacetate [periplasm]

286. sulfoacetate transport via ABC system, periplasmatic (SULFACabcpp)
   ATP [cytosol] + H2O [cytosol] + sulfoacetate [periplasm] => ADP [cytosol] + H+ [cytosol] + phosphate [cytosol] + sulfoacetate [cytosol]

287. Taurine diffusion extracellular to periplasm (TAURtex)
   Taurine [extracellular space] <=> Taurine [periplasm]

288. taurine transport via ABC system, periplasmatic (TAURabcpp), EC 3.6.3.36
   ATP [cytosol] + H2O [cytosol] + Taurine [periplasm] => ADP [cytosol] + H+ [cytosol] + phosphate [cytosol] + Taurine [cytosol]

289. Trehalose diffusion extracellular to periplasm (TREtex)
   Trehalose [extracellular space] <=> Trehalose [periplasm]

290. trehalose transport via PEP:Pyr PTS, periplasmatic (TREptspp), EC 2.7.1.69
   Phosphoenolpyruvate [cytosol] + Trehalose [periplasm] => Pyruvate [cytosol] + alpha,alpha-Trehalose 6-phosphate [cytosol]

291. L-tryptophan diffusion extracellular to periplasm (TRP_Ltex)
   L-tryptophan [extracellular space] <=> L-tryptophan [periplasm]

292. L-tryptophan reversible transport via proton symport, periplasmatic (TRPt2rpp)
   H+ [periplasm] + L-tryptophan [periplasm] <=> H+ [cytosol] + L-tryptophan [cytosol]

293. thiosulfate(2-) diffusion extracellular to periplasm (TSULtex)
   thiosulfate(2-) [extracellular space] <=> thiosulfate(2-) [periplasm]

294. thiosulfate transport via ABC system, periplasmatic (TSULabcpp), EC 3.6.3.25
   ATP [cytosol] + H2O [cytosol] + thiosulfate(2-) [periplasm] => ADP [cytosol] + H+ [cytosol] + phosphate [cytosol] + thiosulfate(2-) [cytosol]

295. tetradecanoate (n-C14:0) diffusion extracellular to periplasm (TTDCAtex)
   tetradecanoate (n-C14:0) [extracellular space] <=> tetradecanoate (n-C14:0) [periplasm]

296. Tetradecanoate transport via proton symport, periplasmatic (TTDCAt2pp)
   H+ [periplasm] + tetradecanoate (n-C14:0) [periplasm] => H+ [cytosol] + tetradecanoate (n-C14:0) [cytosol]

297. L-tyrosine diffusion extracellular to periplasm (TYR_Ltex)
   L-tyrosine [extracellular space] <=> L-tyrosine [periplasm]

298. L-tyrosine reversible transport via proton symport, periplasmatic (TYRt2rpp)
   H+ [periplasm] + L-tyrosine [periplasm] <=> H+ [cytosol] + L-tyrosine [cytosol]

299. uracil diffusion extracellular to periplasm (URAtex)
   uracil [extracellular space] <=> uracil [periplasm]

300. uracil transport in via proton symport, periplasmatic (URAt2pp)
   H+ [periplasm] + uracil [periplasm] => H+ [cytosol] + uracil [cytosol]

301. L-valine diffusion extracellular to periplasm (VAL_Ltex)
   L-valine [extracellular space] <=> L-valine [periplasm]

302. L-valine reversible transport via proton symport, periplasmatic (VALt2rpp)
   H+ [periplasm] + L-valine [periplasm] <=> H+ [cytosol] + L-valine [cytosol]

303. Xanthine diffusion extracellular to periplasm (XANtex)
   Xanthine [extracellular space] <=> Xanthine [periplasm]

304. xanthine transport in via proton symport, periplasmatic (XANt2pp)
   H+ [periplasm] + Xanthine [periplasm] => H+ [cytosol] + Xanthine [cytosol]